One subsystem of BOFsensitivity_Pt (jdtibochab/sensitivityAnalysis), a genome-scale metabolic model of Phaeodactylum tricornutum CCAP 1055/1: 10 reactions and 7 genes.

1. ATP phosphoribosyltransferase, EC 2.4.2.17
   ATP + 5-Phospho-alpha-D-ribose 1-diphosphate -> Diphosphate + 1-(5-Phosphoribosyl)-ATP  (cytosol)
   Genes: PHATRDRAFT_10025

2. Phosphoribosyl-ATP pyrophosphatase, EC 3.6.1.31
   H2O + 1-(5-Phosphoribosyl)-ATP -> H+ + Diphosphate + 1-(5-Phosphoribosyl)-AMP  (cytosol)
   Genes: PHATRDRAFT_3140

3. Phosphoribosyl-AMP cyclohydrolase, EC 3.5.4.19
   H2O + 1-(5-Phosphoribosyl)-AMP -> 1-(5-Phosphoribosyl)-5-[(5-phosphoribosylamino)methylideneamino]imidazole-4-carboxamide  (cytosol)
   Genes: PHATRDRAFT_3140

4. 1-(5-phosphoribosyl)-5-[(5-phosphoribosylamino)methylideneamino)imidazole-4-carboxamide isomerase, EC 5.3.1.16
   1-(5-Phosphoribosyl)-5-[(5-phosphoribosylamino)methylideneamino]imidazole-4-carboxamide -> 5-[(5-phospho-1-deoxyribulos-1-ylamino)methylideneamino]-1-(5-phosphoribosyl)imidazole-4-carboxamide  (cytosol)
   Genes: PHATRDRAFT_50453 [Phatr3_EG02614]

5. Imidazole-glycerol-3-phosphate synthase, EC 2.4.2.-, 4.1.3.-, 4.3.2.
   L-Glutamine + 5-[(5-phospho-1-deoxyribulos-1-ylamino)methylideneamino]-1-(5-phosphoribosyl)imidazole-4-carboxamide -> H+ + L-Glutamate + 5-Amino-1-(5-Phospho-D-ribosyl)imidazole-4-carboxamide + D-erythro-1-(Imidazol-4-yl)glycerol 3-phosphate  (cytosol)
   Genes: PHATRDRAFT_19324

6. Imidazoleglycerol-phosphate dehydratase, EC 4.2.1.19
   D-erythro-1-(Imidazol-4-yl)glycerol 3-phosphate -> H2O + 3-(Imidazol-4-yl)-2-oxopropyl phosphate  (cytosol)
   Genes: PHATRDRAFT_12888

7. Histidinol-phosphate transaminase, EC 2.6.1.9
   L-Glutamate + 3-(Imidazol-4-yl)-2-oxopropyl phosphate <-> 2-Oxoglutarate + L-Histidinol phosphate  (cytosol)
   Genes: PHATRDRAFT_38891

8. Histidinol-phosphatase, EC 3.1.3.15
   H2O + L-Histidinol phosphate -> Phosphate + L-Histidinol  (cytosol)
   Genes: PHATRDRAFT_12888

9. Histidinol dehydrogenase, EC 1.1.1.23
   H2O + 2 Nicotinamide adenine dinucleotide + L-Histidinol -> 3 H+ + 2 Nicotinamide adenine dinucleotide - reduced + L-Histidine  (cytosol)
   Genes: PHATRDRAFT_9654

10. Histidine degradation to glu l
   3 H2O + L-Histidine -> L-Glutamate + Ammonium + Formamide  (cytosol)

Genes: PHATRDRAFT_9654, PHATRDRAFT_19324, PHATRDRAFT_50453, PHATRDRAFT_10025, PHATRDRAFT_3140, PHATRDRAFT_12888, PHATRDRAFT_38891

Subsystem: Amino acid metabolism: Histidine metabolism